Glycolysis / Gluconeogenesis in Gardnerella vaginalis
Subsystem of 2702.299 (emmamglass/Gardnerella_Pangenome), a genome-scale metabolic model of Gardnerella vaginalis. It holds 20 reactions and 32 genes.
The model file names no subsystems; reactions are grouped by the subsystem or pathway that their identifiers have in BiGG, VMH, KEGG or MetaCyc, so a group may be only a fragment of its pathway.
Identifiers like lre:Lreu_0171 are KEGG genes, often of other species, which seem to stand in for this genome's matching genes.

1. Triosephosphate Isomerase (rxn33035_c), EC 5.3.1.1
   Glyceraldehyde3-phosphate <-> Glycerone-phosphate  (cytosol)
   Genes: lre:Lreu_0171 or lrf:LAR_0383

2. 2-Phospho-D-glycerate 2,3-phosphomutase (rxn35234_c), EC 5.4.2.1, 5.4.2.11, 5.4.2.12
   3-Phosphoglycerate <-> 2-Phospho-D-glycerate  (cytosol)
   Genes: lre:Lreu_0291 or saf:SULAZ_1525 or lor:AYI71_01575

3. 14-3-2-protein (rxn37953_c), EC 4.2.1.11
   2-Phospho-D-glycerate <-> Phosphoenolpyruvate + H2O  (cytosol)
   Genes: lrt:LRI_1544

4. ATP:pyruvate 2-O-phosphotransferase (rxn35242_c), EC 2.7.1.40
   ADP + Phosphoenolpyruvate + H+ <-> ATP + Pyruvate  (cytosol)
   Genes: lre:Lreu_0751

5. (S)-Lactate:NAD+ oxidoreductase (rxn34240_c), EC 1.1.1.27
   L-Lactate + NAD <-> Pyruvate + NADH + H+  (cytosol)
   Genes: lru:HMPREF0538_21969 or lre:Lreu_1394 or lrr:N134_01005 or lrt:LRI_1194 or lrt:LRI_0694

6. pyruvate dehydrogenase E1 component alpha subunit (rxn31361_c), EC 1.2.4.1, 2.2.1.6, 4.1.1.1
   TPP + Pyruvate + H+ -> 2-Hydroxyethyl-ThPP + CO2  (cytosol)
   Genes: lrr:N134_03475 or lre:Lreu_0631

7. 2-(alpha-Hydroxyethyl)thiamine diphosphate:lipoamide (rxn34254_c), EC 1.2.4.1
   Lipoamide + 2-Hydroxyethyl-ThPP <-> TPP + S-Acetyldihydrolipoamide  (cytosol)
   Genes: lrr:N134_03475 or lre:Lreu_0631

8. DIHYDLIPACETRANS-RXN (rxn38077_c), EC 2.3.1.12
   Dihydrolipoamide + Acetyl-CoA <-> S-Acetyldihydrolipoamide + CoA  (cytosol)
   Genes: lrr:N134_03480

9. ALCOHOL-DEHYDROG-RXN (rxn38034_c), EC 1.1.1.1, 1.1.1.71
   Ethanol + NAD <-> Acetaldehyde + NADH + H+  (cytosol)
   Genes: lrt:LRI_0429 or lpd:AYR62_14205 or lrr:N134_08195 or reh:H16_B1699 or lre:Lreu_1589 or lor:AYI71_04465

10. ATP:alpha-D-glucose 6-phosphotransferase (rxn38359_c), EC 2.7.1.1, 2.7.1.2
   ATP + ALPHA-D-GLUCOSE <-> 6-O-phosphonato-alpha-D-glucopyranose + ADP + H+  (cytosol)
   Genes: lrt:LRI_0764

11. RXN-6182 (rxn38399_c), EC 5.3.1.9
   6-O-phosphonato-alpha-D-glucopyranose <-> 6-O-phosphonato-beta-D-fructofuranose  (cytosol)
   Genes: lre:Lreu_0420 or lrt:LRI_1494

12. Protein-N(pai)-phosphohistidine:sugar N(pai)-phosphotransferase (rxn15363_c), EC 2.7.1.69
   Protein N-pros-phosphohistidine + ALPHA-D-GLUCOSE <-> Protein histidine + 6-O-phosphonato-alpha-D-glucopyranose  (cytosol)
   Genes: bip:Bint_2475

13. Phosphoglucomutase (rxn33867_c), EC 5.4.2.2, 5.4.2.5
   Glucose-1-phosphate <-> D-glucose-6-phosphate  (cytosol)
   Genes: lrt:LRI_1560 or scou:SCORR_v1c07590

14. Glucose-6-Phosphate Isomerase (rxn34220_c), EC 5.1.3.15, 5.3.1.9
   D-glucose-6-phosphate <-> beta-D-Glucose 6-phosphate  (cytosol)
   Genes: lre:Lreu_0420 or lrt:LRI_1494

15. Glucokinase (rxn33404_c), EC 2.7.1.1, 2.7.1.2
   ATP + beta-D-Glucose <-> ADP + H+ + beta-D-Glucose 6-phosphate  (cytosol)
   Genes: lrt:LRI_0764

16. Glucose-6-Phosphate Isomerase (rxn33486_c), EC 5.3.1.9
   beta-D-Glucose 6-phosphate <-> D-fructose-6-phosphate  (cytosol)
   Genes: lre:Lreu_0420 or lrt:LRI_1494

17. 3-PGK (rxn38257_c), EC 2.7.2.3
   ATP + 3-Phosphoglycerate <-> 1,3-Bisphospho-D-glycerate + ADP  (cytosol)
   Genes: lrt:LRI_1546

18. 3-phosphoglyceraldehyde dehydrogenase (rxn38113_c), EC 1.2.1.12, 1.2.1.59
   NAD + Phosphate + Glyceraldehyde3-phosphate <-> NADH + H+ + 1,3-Bisphospho-D-glycerate  (cytosol)
   Genes: lor:AYI71_15655

19. Aldose 1-epimerase (rxn34185_c), EC 5.1.3.3
   D-Glucose <-> beta-D-Glucose  (cytosol)
   Genes: lru:HMPREF0538_20668 or synp:Syn7502_02178

20. Enzyme N6-(Dihydrolipoyl)Lysine:Nad+ Oxidoreductase; Dihydrolipoyl Dehydrogenase (rxn31329_c), EC 1.8.1.4
   Dihydrolipoamide-E + NAD <-> Enzyme N6-(lipoyl)lysine + NADH + H+  (cytosol)
   Genes: lre:Lreu_0634